De Novo Triacylglycerol Biosynthesis TG(18:2(9Z,12Z)/20:4(5Z,8Z,11Z,14Z)/22:6(4Z,7Z,10Z,13Z,16Z,19Z)) (SMP0075542, PW076558)

Organism: Bos taurus
Category: Metabolic

Description:
A triglyceride (TG, triacylglycerol, TAG, or triacylglyceride) is an ester derived from glycerol and three fatty acids. Triglycerides are the main constituents of body fat in humans and other animals, as well as vegetable fat. They are also present in the blood to enable the bidirectional transference of adipose fat and blood glucose from the liver, and are a major component of human skin oils (Wikipedia). De novo biosynthesis of triglycerides is also known as the phosphatidic acid pathway, and it is mainly associated with the liver and adipose tissue. All membrane-localized enzymes are coloured dark green in the image. First, dihydroxyacetone phosphate (or glycerone phosphate) from glycolysis is used by the cytosolic enzyme glycerol-3-phosphate dehydrogenase [NAD(+)] to synthesize sn-glycerol 3-phosphate. Second, the mitochondrial outer membrane enzyme glycerol-3-phosphate acyltransferase esterifies an acyl-group to the sn-1 position of sn-glycerol 3-phosphate to form 1-acyl-sn-glycerol 3-phosphate (lysophosphatidic acid or LPA). The next three steps are localized to the endoplasmic reticulum membrane. The enzyme 1-acyl-sn-glycerol-3-phosphate acyltransferase converts LPA into phosphatidic acid (1,2-diacyl-sn-glycerol 3-phosphate) by esterifying an acyl-group to the sn-2 position of the glycerol backbone. Next, magnesium-dependent phosphatidate phosphatase catalyzes the conversion of phosphatidic acid into diacylglycerol. Last, the enzyme diacylglycerol O-acyltransferase synthesizes triacylglycerol from diacylglycerol and a fatty acyl-CoA.

Reactions:
1. NADH + Dihydroxyacetone phosphate + Hydrogen Ion => NAD + Glycerol 3-phosphate; catalyst: Glycerol-3-phosphate dehydrogenase [NAD(+)], cytoplasmic (GPD1)
2. Linoleoyl-CoA + Glycerol 3-phosphate => Coenzyme A + LPA(18:2(9Z,12Z)/0:0); catalyst: Dihydroxyacetone phosphate acyltransferase (GNPAT)
3. Transport: LPA(18:2(9Z,12Z)/0:0) [Mitochondrial Outer Membrane] => LPA(18:2(9Z,12Z)/0:0) [Endoplasmic Reticulum Membrane]
4. Arachidonyl-CoA + LPA(18:2(9Z,12Z)/0:0) => Coenzyme A + PA(18:2(9Z,12Z)/20:4(5Z,8Z,11Z,14Z)); catalyst: 1-acyl-sn-glycerol-3-phosphate acyltransferase alpha (AGPAT1)
5. Water + PA(18:2(9Z,12Z)/20:4(5Z,8Z,11Z,14Z)) => DG(18:2(9Z,12Z)/20:4(5Z,8Z,11Z,14Z)/0:0) + Phosphate; catalyst: Lipin 1 (LPIN1)
6. Docosahexaenoyl-CoA + DG(18:2(9Z,12Z)/20:4(5Z,8Z,11Z,14Z)/0:0) => Coenzyme A + TG(18:2(9Z,12Z)/20:4(5Z,8Z,11Z,14Z)/22:6(4Z,7Z,10Z,13Z,16Z,19Z)); catalyst: Diacylglycerol O-acyltransferase 1 (DGAT1)

Linked pathways:
Glycolysis via Dihydroxyacetone phosphate

Proteins:
Glycerol-3-phosphate dehydrogenase [NAD(+)], cytoplasmic (GPD1, Q5EA88); Dihydroxyacetone phosphate acyltransferase (GNPAT, A4IF87); Lipin 1 (LPIN1, E1BPE8); Diacylglycerol O-acyltransferase 1 (DGAT1, Q8MK44); 1-acyl-sn-glycerol-3-phosphate acyltransferase alpha (AGPAT1, Q95JH2)

Metabolites:
Arachidonyl-CoA; Coenzyme A; DG(18:2(9Z,12Z)/20:4(5Z,8Z,11Z,14Z)/0:0); Dihydroxyacetone phosphate; Docosahexaenoyl-CoA; Glycerol 3-phosphate; Hydrogen Ion; LPA(18:2(9Z,12Z)/0:0); Linoleoyl-CoA; NAD; NADH; PA(18:2(9Z,12Z)/20:4(5Z,8Z,11Z,14Z)); Phosphate; TG(18:2(9Z,12Z)/20:4(5Z,8Z,11Z,14Z)/22:6(4Z,7Z,10Z,13Z,16Z,19Z)); Water